One subsystem of AGORA2 Escherichia coli O157 H7 EDL933, a genome-scale metabolic model of Escherichia coli O157 H7 EDL933, version 2.01: 22 reactions and 27 genes.

1. L-aspartate oxidase, EC 1.4.3.16
   L-aspartate + H2O + O2 -> Hydrogen peroxide + Ammonium + Oxaloacetate  (cytosol)
   Genes: Z_RS18125 or WP_001094279.1

2. L-aspartate oxidase, EC 1.4.3.16
   L-aspartate + Fumarate -> H+ + Iminoaspartate + Succinate  (cytosol)

3. quinolinate synthase, EC 4.1.99.-
   Dihydroxyacetone phosphate + Iminoaspartate -> 2 H2O + phosphate + quinolinate(2-)  (cytosol)
   Genes: 155864.8.801.peg

4. Nicotinate-Nucleotide Diphosphorylase (Carboxylating), EC 2.4.2.19
   2 H+ + 5-Phospho-alpha-D-ribose 1-diphosphate + quinolinate(2-) -> CO2 + Nicotinate D-ribonucleotide + Diphosphate  (cytosol)
   Genes: 155864.8.112.peg

5. Nicotinate-Nucleotide Adenylyltransferase, EC 2.7.7.1, 2.7.7.18
   ATP + H+ + Nicotinate D-ribonucleotide -> Deamino-NAD+ + Diphosphate  (cytosol)
   Genes: 155864.8.691.peg

6. NAD synthase (nh3), EC 6.3.1.5, 6.3.5.1
   ATP + Deamino-NAD+ + Ammonium -> AMP + H+ + NAD+ + Diphosphate  (cytosol)
   Genes: 155864.8.2329.peg

7. NAD Synthase (Glutamine-Hydrolysing), EC 6.3.5.1
   ATP + Deamino-NAD+ + L-glutamine + H2O -> AMP + L-glutamate + H+ + NAD+ + Diphosphate  (cytosol)
   Genes: WP_000970127.1

8. Deamino-NAD+ Nucleotidohydrolase, EC 3.6.1.9
   Deamino-NAD+ + H2O <-> AMP + 2 H+ + Nicotinate D-ribonucleotide  (cytosol)
   Genes: WP_010904970.1

9. Nicotinate-nucleotide dimethylbenzimidazole phosphoribosyltransferase, EC 2.4.2.21
   5,6-Dimethylbenzimidazole + Nicotinate D-ribonucleotide -> N1-(5-Phospho-alpha-D-ribosyl)-5,6-dimethylbenzimidazole + H+ + Nicotinate  (cytosol)
   Genes: WP_001193833.1 or Z_RS14785

10. NAPRTase, EC 2.4.2.11
   H+ + Nicotinate + 5-Phospho-alpha-D-ribose 1-diphosphate -> Nicotinate D-ribonucleotide + Diphosphate  (cytosol)
   Genes: WP_001301736.1 or Z_RS05860

11. Nicotinate D-Ribonucleotide Phosphohydrolase, EC 3.1.3.-, 3.1.3.5
   H2O + Nicotinate D-ribonucleotide -> Nicotinate D-ribonucleoside + phosphate  (cytosol)
   Genes: Z_RS02730

12. nucleotide phosphatase, EC 2.4.2.1
   H+ + Nicotinate + alpha-D-Ribose 1-phosphate <-> Nicotinate D-ribonucleoside + phosphate  (cytosol)
   Genes: Z_RS28105 or WP_000224877.1

13. L-aspartate oxidase, EC 1.4.3.16
   L-aspartate + O2 -> Hydrogen peroxide + H+ + Iminoaspartate  (cytosol)
   Genes: 155864.8.3354.peg

14. NAD diphosphatase, EC 3.6.1.22, 3.6.1.9
   H2O + NAD+ -> AMP + 2 H+ + NMN  (cytosol)
   Genes: WP_010904970.1

15. nicotinamide-nucleotide adenylyltransferase, EC 2.7.7.1, 2.7.7.18
   ATP + H+ + NMN -> NAD+ + Diphosphate  (cytosol)
   Genes: Z_RS28135 or Z_RS03465

16. NMN phosphatase, EC 3.1.3.2
   ADP + H+ + NMN -> ATP + N-Ribosylnicotinamide  (cytosol)
   Genes: Z_RS28135 or Z_RS00135

17. Purine-Nucleoside Phosphorylase, EC 2.4.2.-, 2.4.2.1
   phosphate + N-Ribosylnicotinamide <-> H+ + Nicotinamide + alpha-D-Ribose 1-phosphate  (cytosol)
   Genes: Z_RS28105 or WP_000224877.1

18. nicotinamidase, EC 3.5.1.19
   H2O + Nicotinamide -> Nicotinate + Ammonium  (cytosol)
   Genes: Z_RS13170

19. NAD Kinase, EC 2.7.1.23
   ATP + NAD+ -> ADP + H+ + NADP+  (cytosol)
   Genes: Z_RS18335

20. NAD kinase (dTTP), EC 2.7.1.23
   dTTP + NAD+ -> dTDP + H+ + NADP+  (cytosol)
   Genes: Z_RS18335

21. NADP phosphatase, EC 3.1.3.-, 3.1.3.1, 3.1.3.2
   H2O + NADP+ -> NAD+ + phosphate  (cytosol)
   Genes: WP_001302045.1

22. NAD(P) transhydrogenase (B-specific), EC 1.6.1.1
   NAD+ + NADPH <-> NADH + NADP+  (cytosol)
   Genes: (Z_RS25895 or WP_001120807.1) or Z_RS12295 or (Z_RS12290 or WP_000014036.1)

Subsystem: NAD metabolism